Phosphonate and phosphinate metabolism - Paenibacillus sp. IHBB 10380
KEGG pathway pih00440
Organism: Paenibacillus sp. IHBB 10380 (Prokaryotes > Bacteria > Bacilli > Paenibacillus)
The steps and any description are KEGG's general ones. This genome's genes are matched to them by orthology.
Class: Metabolism > Metabolism of other amino acids

Reactions
Phosphoenolpyruvate <=> 3-Phosphonopyruvate (R00661, EC 5.4.2.9). Catalysed by phosphoenolpyruvate phosphomutase: UB51_20100, UB51_20630.
3-Phosphonopyruvate => Phosphonoacetaldehyde. 3-Phosphonopyruvate <=> Phosphonoacetaldehyde + CO2 (R04053, EC 4.1.1.82). Catalysed by phosphonopyruvate decarboxylase: UB51_20635, UB51_20095.
alpha-D-Ribose 1,2-cyclic phosphate 5-phosphate => D-Ribose 1,5-bisphosphate. alpha-D-Ribose 1,2-cyclic phosphate 5-phosphate + H2O <=> D-Ribose 1,5-bisphosphate (R10205, EC 3.1.4.55). Catalysed by phosphoribosyl 1,2-cyclic phosphate phosphodiesterase: UB51_16430.
2-Aminoethylphosphonate => Phosphonoacetaldehyde. 2-Aminoethylphosphonate + Pyruvate <=> Phosphonoacetaldehyde + L-Alanine (R04152, EC 2.6.1.37). Catalysed by 2-aminoethylphosphonate-pyruvate transaminase: UB51_20640.
